A KEGG organism pathway
Organism: Tardiphaga sp. vice154 (Prokaryotes > Bacteria > Alphaproteobacteria > Tardiphaga)
Projected from a reference pathway through KEGG orthologs, so not all of it need apply to this organism.
Only part of this genome's gene assignments is listed here.

Reaction sequence 1
(1) Acetyl-[acyl-carrier protein] + Malonyl-[acyl-carrier protein] => Acetoacetyl-[acp]. Acetyl-[acyl-carrier protein] + Malonyl-[acyl-carrier protein] <=> Acetoacetyl-[acp] + CO2 + Acyl-carrier protein (R04355, EC 2.3.1.41). Catalysed by 3-oxoacyl-[acyl-carrier-protein] synthase I: fabB (FIU28_00700).
(2) Acetoacetyl-[acp] <=> (3R)-3-Hydroxybutanoyl-[acyl-carrier protein]. (3R)-3-Hydroxybutanoyl-[acyl-carrier protein] + NADP+ <=> Acetoacetyl-[acp] + NADPH + H+ (R04533, EC 1.1.1.100). Catalysed by 3-oxoacyl-[acyl-carrier protein] reductase: FIU28_06210.
(3) (3R)-3-Hydroxybutanoyl-[acyl-carrier protein] <=> But-2-enoyl-[acyl-carrier protein]. (3R)-3-Hydroxybutanoyl-[acyl-carrier protein] <=> But-2-enoyl-[acyl-carrier protein] + H2O (R04428, EC 4.2.1.59). Catalysed by 3-hydroxyacyl-[acyl-carrier protein] dehydratase / trans-2-decenoyl-[acyl-carrier protein] isomerase: fabA (FIU28_00695).
(4) But-2-enoyl-[acyl-carrier protein] <=> Butyryl-[acp]. Butyryl-[acp] + NAD+ <=> But-2-enoyl-[acyl-carrier protein] + NADH + H+ (R04429, EC 1.3.1.9). Catalysed by enoyl-[acyl-carrier protein] reductase I: fabI (FIU28_00705), fabI (FIU28_22265). Alternatively: Butyryl-[acp] + NADP+ <=> But-2-enoyl-[acyl-carrier protein] + NADPH + H+ (R04430, EC 1.3.1.10). Catalysed by enoyl-[acyl-carrier protein] reductase I: fabI.
(5) Butyryl-[acp] + Malonyl-[acyl-carrier protein] => 3-Oxohexanoyl-[acp]. Butyryl-[acp] + Malonyl-[acyl-carrier protein] <=> 3-Oxohexanoyl-[acp] + CO2 + Acyl-carrier protein (R04952, EC 2.3.1.41). Catalysed by 3-oxoacyl-[acyl-carrier-protein] synthase I: fabB.
(6) 3-Oxohexanoyl-[acp] <=> (3R)-3-Hydroxyhexanoyl-[acyl-carrier protein]. (3R)-3-Hydroxyhexanoyl-[acyl-carrier protein] + NADP+ <=> 3-Oxohexanoyl-[acp] + NADPH + H+ (R04953, EC 1.1.1.100). Catalysed by 3-oxoacyl-[acyl-carrier protein] reductase: FIU28_06210.
(7) (3R)-3-Hydroxyhexanoyl-[acyl-carrier protein] <=> trans-Hex-2-enoyl-[acp]. (3R)-3-Hydroxyhexanoyl-[acyl-carrier protein] <=> trans-Hex-2-enoyl-[acp] + H2O (R04954, EC 4.2.1.59). Catalysed by 3-hydroxyacyl-[acyl-carrier protein] dehydratase / trans-2-decenoyl-[acyl-carrier protein] isomerase: fabA.
(8) trans-Hex-2-enoyl-[acp] <=> Hexanoyl-[acp]. Hexanoyl-[acp] + NAD+ <=> trans-Hex-2-enoyl-[acp] + NADH + H+ (R04955, EC 1.3.1.9). Catalysed by enoyl-[acyl-carrier protein] reductase I: fabI. Alternatively: Hexanoyl-[acp] + NADP+ <=> trans-Hex-2-enoyl-[acp] + NADPH + H+ (R04956, EC 1.3.1.10). Catalysed by enoyl-[acyl-carrier protein] reductase I: fabI.
(9) Hexanoyl-[acp] + Malonyl-[acyl-carrier protein] => 3-Oxooctanoyl-[acp]. Hexanoyl-[acp] + Malonyl-[acyl-carrier protein] <=> 3-Oxooctanoyl-[acp] + CO2 + Acyl-carrier protein (R04957, EC 2.3.1.41). Catalysed by 3-oxoacyl-[acyl-carrier-protein] synthase I: fabB.
(10) 3-Oxooctanoyl-[acp] <=> (3R)-3-Hydroxyoctanoyl-[acyl-carrier protein]. (3R)-3-Hydroxyoctanoyl-[acyl-carrier protein] + NADP+ <=> 3-Oxooctanoyl-[acp] + NADPH + H+ (R04536, EC 1.1.1.100). Catalysed by 3-oxoacyl-[acyl-carrier protein] reductase: FIU28_06210.
(11) (3R)-3-Hydroxyoctanoyl-[acyl-carrier protein] <=> trans-Oct-2-enoyl-[acp]. (3R)-3-Hydroxyoctanoyl-[acyl-carrier protein] <=> trans-Oct-2-enoyl-[acp] + H2O (R04537, EC 4.2.1.59). Catalysed by 3-hydroxyacyl-[acyl-carrier protein] dehydratase / trans-2-decenoyl-[acyl-carrier protein] isomerase: fabA.
(12) trans-Oct-2-enoyl-[acp] <=> Octanoyl-[acp]. Octanoyl-[acp] + NAD+ <=> trans-Oct-2-enoyl-[acp] + NADH + H+ (R04958, EC 1.3.1.9). Catalysed by enoyl-[acyl-carrier protein] reductase I: fabI. Alternatively: Octanoyl-[acp] + NADP+ <=> trans-Oct-2-enoyl-[acp] + NADPH + H+ (R04959, EC 1.3.1.10). Catalysed by enoyl-[acyl-carrier protein] reductase I: fabI.
(13) Octanoyl-[acp] + Malonyl-[acyl-carrier protein] => 3-Oxodecanoyl-[acp]. Octanoyl-[acp] + Malonyl-[acyl-carrier protein] <=> 3-Oxodecanoyl-[acp] + CO2 + Acyl-carrier protein (R04960, EC 2.3.1.41). Catalysed by 3-oxoacyl-[acyl-carrier-protein] synthase I: fabB.
(14) 3-Oxodecanoyl-[acp] <=> (3R)-3-Hydroxydecanoyl-[acyl-carrier protein]. (3R)-3-Hydroxydecanoyl-[acyl-carrier protein] + NADP+ <=> 3-Oxodecanoyl-[acp] + NADPH (R04534, EC 1.1.1.100). Catalysed by 3-oxoacyl-[acyl-carrier protein] reductase: FIU28_06210.
(15) (3R)-3-Hydroxydecanoyl-[acyl-carrier protein] <=> trans-Dec-2-enoyl-[acp]. (3R)-3-Hydroxydecanoyl-[acyl-carrier protein] <=> trans-Dec-2-enoyl-[acp] + H2O (R04535, EC 4.2.1.59). Catalysed by 3-hydroxyacyl-[acyl-carrier protein] dehydratase / trans-2-decenoyl-[acyl-carrier protein] isomerase: fabA.
(16) trans-Dec-2-enoyl-[acp] <=> Decanoyl-[acp]. Decanoyl-[acp] + NAD+ <=> trans-Dec-2-enoyl-[acp] + NADH + H+ (R04961, EC 1.3.1.9). Catalysed by enoyl-[acyl-carrier protein] reductase I: fabI. Alternatively: Decanoyl-[acp] + NADP+ <=> trans-Dec-2-enoyl-[acp] + NADPH + H+ (R04962, EC 1.3.1.10). Catalysed by enoyl-[acyl-carrier protein] reductase I: fabI.
(17) Decanoyl-[acp] + Malonyl-[acyl-carrier protein] => 3-Oxododecanoyl-[acp]. Decanoyl-[acp] + Malonyl-[acyl-carrier protein] <=> 3-Oxododecanoyl-[acp] + CO2 + Acyl-carrier protein (R04963, EC 2.3.1.41). Catalysed by 3-oxoacyl-[acyl-carrier-protein] synthase I: fabB.
(18) 3-Oxododecanoyl-[acp] <=> (3R)-3-Hydroxydodecanoyl-[acyl-carrier protein]. (3R)-3-Hydroxydodecanoyl-[acyl-carrier protein] + NADP+ <=> 3-Oxododecanoyl-[acp] + NADPH + H+ (R04964, EC 1.1.1.100). Catalysed by 3-oxoacyl-[acyl-carrier protein] reductase: FIU28_06210.
(19) (3R)-3-Hydroxydodecanoyl-[acyl-carrier protein] <=> trans-Dodec-2-enoyl-[acp]. (3R)-3-Hydroxydodecanoyl-[acyl-carrier protein] <=> trans-Dodec-2-enoyl-[acp] + H2O (R04965, EC 4.2.1.59). Catalysed by 3-hydroxyacyl-[acyl-carrier protein] dehydratase / trans-2-decenoyl-[acyl-carrier protein] isomerase: fabA.
(20) trans-Dodec-2-enoyl-[acp] <=> Dodecanoyl-[acyl-carrier protein]. Dodecanoyl-[acyl-carrier protein] + NAD+ <=> trans-Dodec-2-enoyl-[acp] + NADH + H+ (R04724, EC 1.3.1.9). Catalysed by enoyl-[acyl-carrier protein] reductase I: fabI. Alternatively: Dodecanoyl-[acyl-carrier protein] + NADP+ <=> trans-Dodec-2-enoyl-[acp] + NADPH + H+ (R04725, EC 1.3.1.10). Catalysed by enoyl-[acyl-carrier protein] reductase I: fabI.
(21) Dodecanoyl-[acyl-carrier protein] + Malonyl-[acyl-carrier protein] => 3-Oxotetradecanoyl-[acp]. Dodecanoyl-[acyl-carrier protein] + Malonyl-[acyl-carrier protein] <=> 3-Oxotetradecanoyl-[acp] + CO2 + Acyl-carrier protein (R04726, EC 2.3.1.41). Catalysed by 3-oxoacyl-[acyl-carrier-protein] synthase I: fabB.
(22) 3-Oxotetradecanoyl-[acp] <=> (3R)-3-Hydroxytetradecanoyl-[acyl-carrier protein]. (3R)-3-Hydroxytetradecanoyl-[acyl-carrier protein] + NADP+ <=> 3-Oxotetradecanoyl-[acp] + NADPH + H+ (R04566, EC 1.1.1.100). Catalysed by 3-oxoacyl-[acyl-carrier protein] reductase: FIU28_06210.
(23) (3R)-3-Hydroxytetradecanoyl-[acyl-carrier protein] <=> trans-Tetradec-2-enoyl-[acp]. (3R)-3-Hydroxytetradecanoyl-[acyl-carrier protein] <=> trans-Tetradec-2-enoyl-[acp] + H2O (R04568, EC 4.2.1.59). Catalysed by 3-hydroxyacyl-[acyl-carrier protein] dehydratase / trans-2-decenoyl-[acyl-carrier protein] isomerase: fabA.
(24) trans-Tetradec-2-enoyl-[acp] <=> Tetradecanoyl-[acp]. Tetradecanoyl-[acp] + NAD+ <=> trans-Tetradec-2-enoyl-[acp] + NADH + H+ (R04966, EC 1.3.1.9). Catalysed by enoyl-[acyl-carrier protein] reductase I: fabI. Alternatively: Tetradecanoyl-[acp] + NADP+ <=> trans-Tetradec-2-enoyl-[acp] + NADPH + H+ (R04967, EC 1.3.1.10). Catalysed by enoyl-[acyl-carrier protein] reductase I: fabI.
(25) Tetradecanoyl-[acp] + Malonyl-[acyl-carrier protein] => 3-Oxohexadecanoyl-[acp]. Tetradecanoyl-[acp] + Malonyl-[acyl-carrier protein] <=> 3-Oxohexadecanoyl-[acp] + CO2 + Acyl-carrier protein (R04968, EC 2.3.1.41). Catalysed by 3-oxoacyl-[acyl-carrier-protein] synthase I: fabB.
(26) 3-Oxohexadecanoyl-[acp] <=> (3R)-3-Hydroxypalmitoyl-[acyl-carrier protein]. (3R)-3-Hydroxypalmitoyl-[acyl-carrier protein] + NADP+ <=> 3-Oxohexadecanoyl-[acp] + NADPH + H+ (R04543, EC 1.1.1.100). Catalysed by 3-oxoacyl-[acyl-carrier protein] reductase: FIU28_06210.
(27) (3R)-3-Hydroxypalmitoyl-[acyl-carrier protein] <=> trans-Hexadec-2-enoyl-[acp]. (3R)-3-Hydroxypalmitoyl-[acyl-carrier protein] <=> trans-Hexadec-2-enoyl-[acp] + H2O (R04544, EC 4.2.1.59). Catalysed by 3-hydroxyacyl-[acyl-carrier protein] dehydratase / trans-2-decenoyl-[acyl-carrier protein] isomerase: fabA.
(28) trans-Hexadec-2-enoyl-[acp] <=> Hexadecanoyl-[acp]. Hexadecanoyl-[acp] + NAD+ <=> trans-Hexadec-2-enoyl-[acp] + NADH + H+ (R04969, EC 1.3.1.9). Catalysed by enoyl-[acyl-carrier protein] reductase I: fabI. Alternatively: Hexadecanoyl-[acp] + NADP+ <=> trans-Hexadec-2-enoyl-[acp] + NADPH + H+ (R04970, EC 1.3.1.10). Catalysed by enoyl-[acyl-carrier protein] reductase I: fabI.

Further reactions
Acetyl-CoA <=> Malonyl-CoA. ATP + Acetyl-CoA + HCO3- <=> ADP + Orthophosphate + Malonyl-CoA (R00742, EC 6.4.1.2). Catalysed by acetyl-CoA carboxylase, biotin carboxylase subunit: accC (FIU28_13595); acetyl-CoA carboxylase biotin carboxyl carrier protein: accB (FIU28_13600).
Malonyl-CoA => Malonyl-[acyl-carrier protein]. Malonyl-CoA + Acyl-carrier protein <=> CoA + Malonyl-[acyl-carrier protein] (R01626, EC 2.3.1.39). Catalysed by [acyl-carrier-protein] S-malonyltransferase: fabD (FIU28_13170).
Hexadecanoic acid => Palmitoyl-CoA. ATP + Hexadecanoic acid + CoA <=> AMP + Palmitoyl-CoA + Diphosphate (R01280, EC 6.2.1.3). Catalysed by long-chain-fatty-acid---CoA ligase: FIU28_09860, FIU28_11870, FIU28_18825.
Acyl-[acyl-carrier protein] + Malonyl-[acyl-carrier protein] => 3-Oxoacyl-[acyl-carrier protein]. Acyl-[acyl-carrier protein] + Malonyl-[acyl-carrier protein] <=> 3-Oxoacyl-[acyl-carrier protein] + CO2 + Acyl-carrier protein (R02768, EC 2.3.1.41). Catalysed by 3-oxoacyl-[acyl-carrier-protein] synthase I: fabB.
3-Oxoacyl-[acyl-carrier protein] <=> (3R)-3-Hydroxyacyl-[acyl-carrier protein]. (3R)-3-Hydroxyacyl-[acyl-carrier protein] + NADP+ <=> 3-Oxoacyl-[acyl-carrier protein] + NADPH + H+ (R02767, EC 1.1.1.100). Catalysed by 3-oxoacyl-[acyl-carrier protein] reductase: FIU28_06210.
(3R)-3-Hydroxyacyl-[acyl-carrier protein] <=> trans-2,3-Dehydroacyl-[acyl-carrier protein]. (3R)-3-Hydroxyacyl-[acyl-carrier protein] <=> trans-2,3-Dehydroacyl-[acyl-carrier protein] + H2O (R10208, EC 4.2.1.59). Catalysed by 3-hydroxyacyl-[acyl-carrier protein] dehydratase / trans-2-decenoyl-[acyl-carrier protein] isomerase: fabA.
trans-2,3-Dehydroacyl-[acyl-carrier protein] <=> Acyl-[acyl-carrier protein]. Acyl-[acyl-carrier protein] + NAD+ <=> trans-2,3-Dehydroacyl-[acyl-carrier protein] + NADH + H+ (R01403, EC 1.3.1.9). Catalysed by enoyl-[acyl-carrier protein] reductase I: fabI.
trans-2,3-Dehydroacyl-[acyl-carrier protein] <=> Acyl-[acyl-carrier protein]. Acyl-[acyl-carrier protein] + NADP+ <=> trans-2,3-Dehydroacyl-[acyl-carrier protein] + NADPH + H+ (R01404, EC 1.3.1.10). Catalysed by enoyl-[acyl-carrier protein] reductase I: fabI.
Hexadecanoyl-[acp] + Malonyl-[acyl-carrier protein] => 3-Oxostearoyl-[acp]. Hexadecanoyl-[acp] + Malonyl-[acyl-carrier protein] <=> 3-Oxostearoyl-[acp] + Acyl-carrier protein + CO2 (R07762, EC 2.3.1.41). Catalysed by 3-oxoacyl-[acyl-carrier-protein] synthase I: fabB.
3-Oxostearoyl-[acp] <=> (3R)-3-Hydroxyoctadecanoyl-[acyl-carrier protein]. 3-Oxostearoyl-[acp] + NADPH + H+ <=> (3R)-3-Hydroxyoctadecanoyl-[acyl-carrier protein] + NADP+ (R07763, EC 1.1.1.100). Catalysed by 3-oxoacyl-[acyl-carrier protein] reductase: FIU28_06210.
(2E)-Octadecenoyl-[acp] <=> Octadecanoyl-[acyl-carrier protein]. (2E)-Octadecenoyl-[acp] + NADH + H+ <=> Octadecanoyl-[acyl-carrier protein] + NAD+ (R07765, EC 1.3.1.9). Catalysed by enoyl-[acyl-carrier protein] reductase I: fabI.
trans-Dec-2-enoyl-[acp] <=> cis-Dec-3-enoyl-[acp] (R07639, EC 5.3.3.14). Catalysed by 3-hydroxyacyl-[acyl-carrier protein] dehydratase / trans-2-decenoyl-[acyl-carrier protein] isomerase: fabA.
Long-chain fatty acid => Long-chain acyl-CoA. ATP + Long-chain fatty acid + CoA <=> AMP + Diphosphate + Long-chain acyl-CoA (R00390, EC 6.2.1.3). Catalysed by long-chain-fatty-acid---CoA ligase: FIU28_09860, FIU28_11870, FIU28_18825.

Name of this pathway: Fatty acid biosynthesis - Tardiphaga sp. vice154
KEGG pathway tarv00061
Class: Metabolism > Lipid metabolism

Modules complete in this genome
beta-Oxidation, acyl-CoA synthesis (M00086)
Fatty acid biosynthesis, elongation (M00083)
